Amino acids and related molecules in an organism or community that the file does not name
Subsystem of SRR9205633.asm1 (Gibbons-Lab/2021_microbiome_course_data), a genome-scale metabolic model of an organism or community that the file does not name. It holds 17 reactions and 12 genes.
The model file names no subsystems; reactions are grouped by the subsystem or pathway that their identifiers have in BiGG, VMH, KEGG or MetaCyc, so a group may be only a fragment of its pathway.

1. Tetrahydrodipicolinate acetyltransferase, EC 2.3.1.-, 2.3.1.89
   Acetyl-CoA + H2O + 2,3,4,5-Tetrahydrodipicolinate <-> N Acetyl L 2 amino 6 oxopimelate + CoA  (cytosol)
   Genes: k141_8_27

2. Acetyl L L diaminopimelate aminotransferase
   N Acetyl L 2 amino 6 oxopimelate + L-Glutamate -> N6 Acetyl LL 2 6 diaminopimelate + 2-Oxoglutarate  (cytosol)
   Genes: k141_27_322

3. N6 acetyl LL 2 6 diaminoheptanedioate amidohydrolase
   N6 Acetyl LL 2 6 diaminopimelate + H2O <-> LL-2,6-Diaminoheptanedioate + Acetate  (cytosol)

4. Histidinol phosphate transaminase, EC 2.6.1.9
   L-Glutamate + 3-(Imidazol-4-yl)-2-oxopropyl phosphate <-> 2-Oxoglutarate + L-Histidinol phosphate  (cytosol)
   Genes: k141_36_263

5. Dihydroxy acid dehydratase  2 3 dihydroxy 3 methylpentanoate
   (R)-2,3-Dihydroxy-3-methylpentanoate -> R 2 Oxo 3 methylpentanoate + H2O  (cytosol)
   Genes: k141_54_296

6. Isoleucine dehydrogenase, EC 1.4.1.20, 1.4.1.9
   H2O + L-Isoleucine + NAD+ <-> R 2 Oxo 3 methylpentanoate + H+ + NADH + Ammonium  (cytosol)

7. 3 hydroxyisobutyrate dehydrogenase
   3-Hydroxy-2-methylpropanoate + NAD+ -> 2-Methyl-3-oxopropanoate + H+ + NADH  (cytosol)

8. Imidazole glycerol 3 phosphate synthase, EC 2.4.2.-, 4.1.3.-
   L-Glutamine + 5-[(5-phospho-1-deoxyribulos-1-ylamino)methylideneamino]-1-(5-phosphoribosyl)imidazole-4-carboxamide -> 5-Amino-1-(5-Phospho-D-ribosyl)imidazole-4-carboxamide + D-erythro-1-(Imidazol-4-yl)glycerol 3-phosphate + L-Glutamate + H+  (cytosol)
   Genes: k141_36_130 or (k141_36_130 and k141_36_132)

9. Imidazolonepropionase, EC 3.5.2.7
   4-Imidazolone-5-propanoate + H2O -> N-Formimidoyl-L-glutamate  (cytosol)
   Genes: k141_8_122

10. L methionine S oxide reductase  trdrd, EC 1.8.4.13, 1.8.4.14
   L Methionine S oxide + Reduced thioredoxin -> H2O + L-Methionine + Oxidized thioredoxin  (cytosol)
   Genes: k141_54_124

11. L methionine R oxide  H2O2
   Hydrogen peroxide + L-Methionine -> H2O + L methionine R oxide  (cytosol)
   Genes: k141_54_124

12. L methionine R oxide reductase  trdrd
   L methionine R oxide + Reduced thioredoxin -> H2O + L-Methionine + Oxidized thioredoxin  (cytosol)
   Genes: k141_54_124

13. Phosphoribosyl AMP cyclohydrolase, EC 3.5.4.19
   H2O + 1-(5-Phosphoribosyl)-AMP -> 1-(5-Phosphoribosyl)-5-[(5-phosphoribosylamino)methylideneamino]imidazole-4-carboxamide  (cytosol)
   Genes: k141_36_129

14. 5 deoxyribos 5 ylhomocysteinase, EC 4.4.1.21
   H2O + S-Ribosyl-L-homocysteine -> L-Homocysteine + D-Ribose  (cytosol)

15. O succinylhomoserine lyase  methanethiol, EC 4.2.99.9
   Methanethiol + O-Succinyl-L-homoserine -> H+ + L-Methionine + Succinate  (cytosol)
   Genes: k141_54_100

16. Tryptophanase  L cysteine, EC 4.4.1.1, 4.4.1.28, 4.4.1.8
   L-Cysteine + H2O -> Hydrogen sulfide + Ammonium + Pyruvate  (cytosol)
   Genes: k141_43_103

17. 2 keto 4 methylthiobutyrate transamination
   2-keto-4-methylthiobutyrate + L-Aspartate -> L-Methionine + Oxaloacetate  (cytosol)
   Genes: k141_51_15